AGORA2 Edwardsiella tarda ATCC 23685: Galactose metabolism
Organism: Edwardsiella tarda ATCC 23685
5 reactions and 9 genes.

reaction | equation | compartment | EC | gene rule | PMID
GALK: Galactokinase | ATP + D-Galactose => ADP + D-galactopyranose 1-phosphate + H+ | cytosol | 2.7.1.6 | 500638.3.peg.1722 | -
GALT: Galactose-1-Phosphate Uridylyltransferase | D-galactopyranose 1-phosphate + H+ + UTP <=> Diphosphate + UDP-D-galactose(2-) | cytosol | 2.7.7.10, 2.7.7.64 | 500638.3.peg.1721 | -
UDPG4E: UDPglucose 4-Epimerase | UDPglucose <=> UDP-D-galactose(2-) | cytosol | 5.1.3.2 | 500638.3.peg.1720 or 500638.3.peg.2179 or 500638.3.peg.2182 | -
GALU: UTP-Glucose-1-Phosphate Uridylyltransferase | D-Glucose 1-phosphate + H+ + UTP <=> Diphosphate + UDPglucose | cytosol | 2.7.7.9 | 500638.3.peg.2181 or 500638.3.peg.2460 | -
TGBPA: Tagatose-bisphosphate aldolase | D-Tagatose 1,6-biphosphate <=> Dihydroxyacetone phosphate + Glyceraldehyde 3-phosphate | cytosol | 4.1.2.40 | 500638.3.peg.1685 or 500638.3.peg.2067 | -